Pathway: Protein export - Chlamydia psittaci 01DC12
KEGG pathway cpsd03060
Organism: Chlamydia psittaci 01DC12 (Prokaryotes > Bacteria > Chlamydiota > Chlamydia)
Genes are placed on KEGG's reference pathway by orthology. The organism may not use every step.
Class: Genetic Information Processing > Folding, sorting and degradation

[Genes]
  secY (BN356_1161): putative preprotein translocase SecY subunit [K03076]
  BN356_6851: conserved membrane protein [K03073]
  BN356_3121: putative membrane translocase [K03075]
  BN356_1861: putative protein export protein [K12257]
  BN356_8691: conserved membrane protein [K03210]
  BN356_4681: putative lipoprotein [K03217]
  secA (BN356_9151): preprotein translocase SecA subunit [K03070; EC 7.4.2.8]
  ffh (BN356_6451): signal recognition particle protein [K03106; EC 3.6.5.4]
  BN356_7771: putative cell division protein [K03110]
  BN356_6501: probable signal peptidase I [K03100; EC 3.4.21.89]
  BN356_2181: putative lipoprotein signal peptidase [K03101; EC 3.4.23.36]
